H. lacustris strain nies (asaldivar93/haematococcus_lacustris): Glutathione metabolism
Organism: an organism or community that the file does not name
5 reactions and 6 genes.
The model file names no subsystems; reactions are grouped by the subsystem or pathway that their identifiers have in BiGG, VMH, KEGG or MetaCyc, so a group may be only a fragment of its pathway.

- AMP + glutathione disulfide + H+ + sulfite <-> adenosine 5'-phosphosulfate + 2 glutathione in the chloroplast. AMP,sulfite:glutathione-disulfide oxidoreductase (adenosine-5'-phosphosulfate-forming), chloroplast (EC 1.8.4.9), encoded by KAJ9528521.1. Rhea 14141|14142|14143|14144; KEGG R05717; MetaNetX MNXR188165.
- ATP + 2 H2O + 5-oxo-L-proline -> ADP + L-glutamate + H+ + phosphate in the cytoplasm. 5-Oxoproline amidohydrolase (ATP-hydrolysing) (ir) (EC 3.5.2.9), encoded by GFH33711.1 or GFH16551.1. Rhea 10348|10349|10350|10351; KEGG R00251; MetaNetX MNXR138674.
- AMP + glutathione disulfide + H+ + sulfite <-> adenosine 5'-phosphosulfate + 2 glutathione in the cytoplasm. AMP,sulfite:glutathione-disulfide oxidoreductase (adenosine-5'-phosphosulfate-forming), cytosol (EC 1.8.4.9), encoded by KAJ9522801.1. Rhea 14141|14142|14143|14144; KEGG R05717; MetaNetX MNXR188165.
- 2 glutathione + H2O2 -> glutathione disulfide + 2 H2O in the cytoplasm. glutathione:hydrogen-peroxide oxidoreductase, encoded by KAJ9528459.1.
- glutathione disulfide + H+ + NADH -> 2 glutathione + NAD(+) in the cytoplasm. glutathione-disulfide reductase (EC 1.8.1.7), encoded by KAJ9522483.1. Rhea 75699|75700|75701|75702; KEGG R00094; MetaNetX MNXR100097.